akk_GCF_000020225.1 (Zhangjyfree/fast-mic-manuscript): pyruvate decarboxylation to acetyl CoA
Organism: an organism or community that the file does not name
8 reactions and 6 genes.

1. pyruvate:thiamin diphosphate acetaldehydetransferase (decarboxylating), EC 2.2.1.6
   H+ + Pyruvate + TPP -> CO2 + 2-Hydroxyethyl-ThPP  (cytosol)
   Genes: NC_010655_1_1653 and NC_010655_1_889

2. pyruvate:NAD+ 2-oxidoreductase (CoA-acetylating), EC 1.8.1.4
   Pyruvate + NAD + CoA -> CO2 + NADH + Acetyl-CoA  (cytosol)
   Genes: NC_010655_1_889

3. glycine synthase, EC 1.4.4.2
   NAD + Glycine + Tetrahydrofolate -> CO2 + NH3 + NADH + 5-10-Methylenetetrahydrofolate  (cytosol)
   Genes: NC_010655_1_451

4. Dihydrolipoamide:NAD+ oxidoreductase, EC 1.8.1.4
   NAD + Dihydrolipoamide <-> H+ + NADH + Lipoamide  (cytosol)
   Genes: NC_010655_1_1696

5. 2-oxoadipate dehydrogenase complex, EC 1.2.4.2
   H+ + NAD + CoA + 2-Oxoadipate -> CO2 + NADH + Glutaryl-CoA  (cytosol)
   Genes: NC_010655_1_1696 or NC_010655_1_1699 or NC_010655_1_1700

6. dihydrolipoylprotein:NAD+ oxidoreductase, EC 1.8.1.4
   NAD + Dihydrolipolprotein <-> H+ + NADH + Lipoylprotein  (cytosol)
   Genes: NC_010655_1_1696

7. 2-Oxoglutarate dehydrogenase complex, EC 1.2.4.2
   NAD + CoA + 2-Oxoglutarate -> CO2 + NADH + Succinyl-CoA  (cytosol)
   Genes: NC_010655_1_1696 or NC_010655_1_1699 or NC_010655_1_1700

8. enzyme N6-(dihydrolipoyl)lysine:NAD+ oxidoreductase, EC 1.8.1.4
   NAD + Dihydrolipoamide-E <-> H+ + NADH + Enzyme N6-(lipoyl)lysine  (cytosol)
   Genes: NC_010655_1_1696

Genes: NC_010655_1_1653, NC_010655_1_889, NC_010655_1_451, NC_010655_1_1696, NC_010655_1_1699, NC_010655_1_1700